# Bacterial secretion system - Mycoplasmoides gallisepticum NY01_2001.047-5-1P
KEGG pathway mgt03070
Organism: Mycoplasmoides gallisepticum NY01_2001.047-5-1P (Prokaryotes > Bacteria > Mycoplasmatota > Mycoplasmoides)
Genes are placed on KEGG's reference pathway by orthology. The organism may not use every step.
Class: Environmental Information Processing > Membrane transport

Gram-negative bacteria secrete a wide range of proteins whose functions include biogenesis of organelles, such as pilli and flagella, nutrient acquisition, virulence, and efflux of drugs and other toxins. Six distinct secretion systems have been shown to mediate protein export through the inner and outer membranes of Gram-negative bacteria. These pathways are highly conserved throughout the Gram-negative bacterial species. In Gram-positive bacteria, secreted proteins are commonly translocated across the single membrane by the Sec pathway or the two-arginine (Tat) pathway.

Genes
  secA (HFMG01NYA_0211): preprotein translocase subunit SecA [K03070; EC 7.4.2.8]
  secE (HFMG01NYA_5013): preprotein translocase subunit SecE [K03073]
  secY (HFMG01NYA_0453): preprotein translocase subunit SecY [K03076]
  ffh (HFMG01NYA_2218): signal recognition particle subunit SRP54 [K03106; EC 3.6.5.4]
  ftsY (HFMG01NYA_1322): fused signal recognition particle receptor [K03110]
  yidC_oxaA (HFMG01NYA_0048): YidC/Oxa1 family membrane protein insertase [K03217]
  HFMG01NYA_1493: conserved hypothetical membrane protein [K12257]
